One subsystem of E_lenta (behzadk/ParaGEM), a genome-scale metabolic model of an organism or community that the file does not name: 3 reactions and 2 genes.
The model file names no subsystems; reactions are grouped by the subsystem or pathway that their identifiers have in BiGG, VMH, KEGG or MetaCyc, so a group may be only a fragment of its pathway.

1. DCMP deaminase, EC 3.5.4.12
   DCMP + H+ + H2O ⇌ DUMP + Ammonium  (cytosol)
   Genes: ACV55008_1

2. DCTP deaminase, EC 3.5.4.13
   CTP + H+ + H2O → Ammonium + UTP  (cytosol)
   Genes: ACV55219_1

3. Uridine kinase (ITP:Uridine), EC 2.7.1.48
   ITP + Uridine → H+ + IDP + UMP  (cytosol)

Subsystem: Pyrimidine metabolism